Cardiolipin Biosynthesis CL(8:0/12:0/13:0/24:0) (SMP0227030)

Organism: Homo sapiens
Category: Metabolite Pathway / Metabolic

Reactions among these elements
1. Dihydroxyacetone phosphate + NADH => Glycerol 3-phosphate + NAD; catalysed by Glycerol-3-phosphate dehydrogenase [NAD(+)], cytoplasmic (GPD1)
2. Octanoyl-CoA + Glycerol 3-phosphate => Coenzyme A + LysoPA(8:0/0:0); catalysed by Glycerol-3-phosphate acyltransferase (GPAM)
3. LysoPA(8:0/0:0) + Lauroyl-CoA => Coenzyme A + PA(8:0/12:0); catalysed by 1-Acyl-sn-glycerol-3-phosphate acyltransferase epsilon

Proteins
Glycerol-3-phosphate dehydrogenase [NAD(+)], cytoplasmic (GPD1, P21695); 1-Acyl-sn-glycerol-3-phosphate acyltransferase epsilon (AGPAT5, Q9NUQ2); Phosphatidate cytidylyltransferase 2 (CDS2, O95674); CDP-diacylglycerol--glycerol-3-phosphate 3-phosphatidyltransferase, mitochondrial (PGS1, Q32NB8); Phosphatidylglycerophosphatase and protein-tyrosine phosphatase 1 (PTPMT1, Q8WUK0); Cardiolipin synthase (CRLS1, Q9UJA2); Glycerol-3-phosphate acyltransferase

Genes in the diagram
GPAM

Metabolites
Coenzyme A; Cytidine monophosphate; Cytidine triphosphate; Dihydroxyacetone phosphate; Glycerol 3-phosphate; Hydrogen Ion; Lauroyl-CoA; LysoPA(8:0/0:0); NAD; NADH; Octanoyl-CoA; PA(8:0/12:0); PG(16:0/16:0); Phosphate; Pyrophosphate; Water

Summary
Cardiolipin (CL) is an important component of the inner mitochondrial membrane where it constitutes about 20% of the total lipid composition. It is essential for the optimal function of numerous enzymes that are involved in mitochondrial energy metabolism (Wikipedia). Cardiolipin biosynthesis occurs mainly in the mitochondria, but there also exists an alternative synthesis route for CDP-diacylglycerol that takes place in the endoplasmic reticulum. This second route may supplement this pathway. All membrane-localized enzymes are coloured dark green in the image. First, dihydroxyacetone phosphate (or glycerone phosphate) from glycolysis is used by the cytosolic enzyme glycerol-3-phosphate dehydrogenase [NAD(+)] to synthesize sn-glycerol 3-phosphate. Second, the mitochondrial outer membrane enzyme glycerol-3-phosphate acyltransferase esterifies an acyl-group to the sn-1 position of sn-glycerol 3-phosphate to form 1-acyl-sn-glycerol 3-phosphate (lysophosphatidic acid or LPA). Third, the enzyme 1-acyl-sn-glycerol-3-phosphate acyltransferase converts LPA into phosphatidic acid (PA or 1,2-diacyl-sn-glycerol 3-phosphate) by esterifying an acyl-group to the sn-2 position of the glycerol backbone. PA is then transferred to the inner mitochondrial membrane to continue cardiolipin synthesis. Fourth, magnesium-dependent phosphatidate cytidylyltransferase catalyzes the conversion of PA into CDP-diacylglycerol. Fifth, CDP-diacylglycerol--glycerol-3-phosphate 3-phosphatidyltransferase synthesizes phosphatidylglycerophosphate (PGP). Sixth, phosphatidylglycerophosphatase and protein-tyrosine phosphatase dephosphorylates PGP to form phosphatidylglycerol (PG). Last, cardiolipin synthase catalyzes the synthesis of cardiolipin by transferring a phosphatidyl group from a second CDP-diacylglycerol to PG. It requires a divalent metal cation cofactor.

References
PMID 16678169, PMID 21173190, PMID 22409430, PMID 16460752, PMID 24549054, PMID 7772607, PMID 14702039, PMID 17974005